Faecimonas_intestinavium_corn_gapFilled_adapted (ParkinsonLab/Chicken_microbiome): ethanol degradation I
Organism: an organism or community that the file does not name
3 reactions and 2 genes.

1. acetaldehyde:NAD+ oxidoreductase (CoA-acetylating), EC 1.2.1.10
   NAD + CoA + Acetaldehyde <-> H+ + NADH + Acetyl-CoA  (cytosol)
   Genes: k141_610_11581_14142

2. butanal:NAD+ oxidoreductase (CoA-acylating), EC 1.2.1.57
   NAD + CoA + Butanal <-> H+ + NADH + Butyryl-CoA  (cytosol)
   Genes: k141_610_11581_14142

3. Propane-1,3-diol:NAD+ 1-oxidoreductase, EC 1.1.1.202
   H+ + NADH + Propanal <-> NAD + Optal  (cytosol)
   Genes: k141_595_3398_4549 or k141_610_11581_14142